Path2Models BMID000000141607: D-Glutamine and D-glutamate metabolism
Organism: Helicobacter pylori (strain Shi470)
6 reactions and 12 genes.
The model assigns no subsystems; reactions are grouped by the KEGG pathway of their KEGG reaction, so a group may be only a fragment of its pathway. Arrows are two-way because the pipeline did not curate directions.

1. UDP-N-acetylmuramoyl-L-alanine:D-glutamate ligase(ADP-forming), EC 6.3.2.9
   H(+) + ADP + phosphate + UDP-N-acetylmuramoyl-L-alanyl-D-glutamate(4-) <=> UDP-N-acetylmuramoyl-L-alaninate(3-) + ATP + D-glutamate  (intracellular)
   Genes: HPSH_04445 or MetaCyc_GHHZ_884_MONOMER

2. glutamate racemase, EC 5.1.1.3
   L-glutamate <=> D-glutamate  (intracellular)
   Genes: HPSH_04140 or MetaCyc_GHHZ_823_MONOMER

3. UDP-N-acetylmuramate:L-alanine ligase (ADP-forming), EC 6.3.2.8
   H(+) + UDP-N-acetylmuramoyl-L-alaninate(3-) + ADP + phosphate <=> ATP + L-alanine zwitterion + UDP-N-acetyl-alpha-D-muramate  (intracellular)
   Genes: HPSH_03745 or MetaCyc_GHHZ_744_MONOMER

4. L-Glutamine amidohydrolase, EC 1.4.1.13, 1.4.7.1, 3.5.1.2, 3.5.1.38, 4.3.3.6, 6.3.5.4, 6.3.5.5
   H2O + L-glutamine zwitterion <=> NH4(+) + L-glutamate  (intracellular)
   Genes: HPSH_04365 or MetaCyc_GHHZ_964_MONOMER or MetaCyc_GHHZ_1279_MONOMER

5. L-Glutamate:NADP+ oxidoreductase (deaminating), EC 1.4.1.13, 1.4.1.2, 1.4.1.3, 1.4.1.4
   H2O + NADP(+) + L-glutamate <=> H(+) + NH4(+) + 2-oxoglutarate + NADPH  (intracellular)
   Genes: HPSH_05515 or HPSH_03500 or MetaCyc_GHHZ_1095_MONOMER

6. L-glutamate:NAD+ oxidoreductase (deaminating), EC 1.4.1.2, 1.4.1.3, 1.4.1.4
   H2O + NAD(+) + L-glutamate <=> H(+) + NADH(2-) + NH4(+) + 2-oxoglutarate  (intracellular)
   Genes: HPSH_05515 or HPSH_03500